# Biosynthesis of secondary metabolites - Qiania dongpingensis (part 1 of 2)
KEGG pathway qdo01110
Organism: Qiania dongpingensis (Prokaryotes > Bacteria > Clostridia > Qiania)
Derived from the reference map by orthology, which does not show that the pathway is active here.
Class: Pathway map

[Valine/isoleucine biosynthesis, pyruvate => valine / 2-oxobutanoate => isoleucine (module M00019, complete in this genome)]
Step 1: Pyruvate <=> (S)-2-Acetolactate. (S)-2-Acetolactate + CO2 <=> 2 Pyruvate (R00226, EC 2.2.1.6). Catalysed by acetolactate synthase I/II/III large subunit: H9Q78_07025, ilvB (H9Q78_07310); acetolactate synthase I/III small subunit: ilvN (H9Q78_03955).
Step 2: (S)-2-Acetolactate <=> 3-Hydroxy-3-methyl-2-oxobutanoic acid (R05071, EC 1.1.1.86). Catalysed by ketol-acid reductoisomerase: ilvC (H9Q78_03950).
Step 3: 3-Hydroxy-3-methyl-2-oxobutanoic acid <=> (R)-2,3-Dihydroxy-3-methylbutanoate. (R)-2,3-Dihydroxy-3-methylbutanoate + NADP+ <=> 3-Hydroxy-3-methyl-2-oxobutanoic acid + NADPH + H+ (R04440, EC 1.1.1.86). Catalysed by ketol-acid reductoisomerase: ilvC.
Alternative to steps 2-3: (S)-2-Acetolactate => (R)-2,3-Dihydroxy-3-methylbutanoate. (R)-2,3-Dihydroxy-3-methylbutanoate + NADP+ <=> (S)-2-Acetolactate + NADPH + H+ (R04439, EC 1.1.1.86). Catalysed by ketol-acid reductoisomerase: ilvC.
Step 4: (R)-2,3-Dihydroxy-3-methylbutanoate <=> 3-Methyl-2-oxobutanoic acid. (R)-2,3-Dihydroxy-3-methylbutanoate <=> 3-Methyl-2-oxobutanoic acid + H2O (R04441, EC 4.2.1.9). Catalysed by dihydroxy-acid dehydratase: ilvD (H9Q78_07315).
Step 5: 3-Methyl-2-oxobutanoic acid <=> L-Valine. L-Valine + 2-Oxoglutarate <=> 3-Methyl-2-oxobutanoic acid + L-Glutamate (R01214, EC 2.6.1.42). Catalysed by branched-chain amino acid aminotransferase: H9Q78_03975.
Step 6: New starting compound: 2-Oxobutanoate <=> (S)-2-Aceto-2-hydroxybutanoate. Pyruvate + 2-Oxobutanoate <=> (S)-2-Aceto-2-hydroxybutanoate + CO2 (R08648, EC 2.2.1.6). Catalysed by acetolactate synthase I/II/III large subunit: H9Q78_07025, ilvB; acetolactate synthase I/III small subunit: ilvN.
Step 7: (S)-2-Aceto-2-hydroxybutanoate <=> (R)-3-Hydroxy-3-methyl-2-oxopentanoate (R05069, EC 1.1.1.86). Catalysed by ketol-acid reductoisomerase: ilvC.
Step 8: (R)-3-Hydroxy-3-methyl-2-oxopentanoate <=> (R)-2,3-Dihydroxy-3-methylpentanoate. (R)-2,3-Dihydroxy-3-methylpentanoate + NADP+ <=> (R)-3-Hydroxy-3-methyl-2-oxopentanoate + NADPH + H+ (R05068, EC 1.1.1.86). Catalysed by ketol-acid reductoisomerase: ilvC.
Step 9: (R)-2,3-Dihydroxy-3-methylpentanoate <=> (S)-3-Methyl-2-oxopentanoic acid. (R)-2,3-Dihydroxy-3-methylpentanoate <=> (S)-3-Methyl-2-oxopentanoic acid + H2O (R05070, EC 4.2.1.9). Catalysed by dihydroxy-acid dehydratase: ilvD.
Step 10: (S)-3-Methyl-2-oxopentanoic acid <=> L-Isoleucine. L-Isoleucine + 2-Oxoglutarate <=> (S)-3-Methyl-2-oxopentanoic acid + L-Glutamate (R02199, EC 2.6.1.42). Catalysed by branched-chain amino acid aminotransferase: H9Q78_03975.

[Lysine biosynthesis, DAP aminotransferase pathway, aspartate => lysine (module M00527, complete in this genome)]
Step 1: L-Aspartate <=> 4-Phospho-L-aspartate. ATP + L-Aspartate <=> ADP + 4-Phospho-L-aspartate (R00480, EC 2.7.2.4). Catalysed by aspartate kinase: H9Q78_05895.
Step 2: 4-Phospho-L-aspartate <=> L-Aspartate 4-semialdehyde. L-Aspartate 4-semialdehyde + Orthophosphate + NADP+ <=> 4-Phospho-L-aspartate + NADPH + H+ (R02291, EC 1.2.1.11). Catalysed by aspartate-semialdehyde dehydrogenase: asd (H9Q78_03795).
Step 3: L-Aspartate 4-semialdehyde <=> (2S,4S)-4-Hydroxy-2,3,4,5-tetrahydrodipicolinate. L-Aspartate 4-semialdehyde + Pyruvate <=> (2S,4S)-4-Hydroxy-2,3,4,5-tetrahydrodipicolinate + H2O (R10147, EC 4.3.3.7). Catalysed by 4-hydroxy-tetrahydrodipicolinate synthase: H9Q78_06525, H9Q78_08845, dapA (H9Q78_08855).
Step 4: (2S,4S)-4-Hydroxy-2,3,4,5-tetrahydrodipicolinate <=> 2,3,4,5-Tetrahydrodipicolinate. 2,3,4,5-Tetrahydrodipicolinate + NAD+ + H2O <=> (2S,4S)-4-Hydroxy-2,3,4,5-tetrahydrodipicolinate + NADH + H+ (R04198, EC 1.17.1.8). Catalysed by 4-hydroxy-tetrahydrodipicolinate reductase: H9Q78_06520. Alternatively: 2,3,4,5-Tetrahydrodipicolinate + NADP+ + H2O <=> (2S,4S)-4-Hydroxy-2,3,4,5-tetrahydrodipicolinate + NADPH + H+ (R04199, EC 1.17.1.8). Catalysed by 4-hydroxy-tetrahydrodipicolinate reductase: H9Q78_06520.
Step 5: 2,3,4,5-Tetrahydrodipicolinate <=> LL-2,6-Diaminoheptanedioate. LL-2,6-Diaminoheptanedioate + 2-Oxoglutarate <=> 2,3,4,5-Tetrahydrodipicolinate + L-Glutamate + H2O (R07613, EC 2.6.1.83). Catalysed by LL-diaminopimelate aminotransferase: H9Q78_06895, H9Q78_09415.
Step 6: LL-2,6-Diaminoheptanedioate <=> meso-2,6-Diaminoheptanedioate (R02735, EC 5.1.1.7). Catalysed by diaminopimelate epimerase: H9Q78_06900.
Step 7: meso-2,6-Diaminoheptanedioate <=> L-Lysine. meso-2,6-Diaminoheptanedioate <=> L-Lysine + CO2 (R00451, EC 4.1.1.20). Catalysed by diaminopimelate decarboxylase: H9Q78_00050.

[Tryptophan biosynthesis, chorismate => tryptophan (module M00023, complete in this genome)]
Step 1: Chorismate <=> Anthranilate. Chorismate + Ammonia <=> Anthranilate + Pyruvate + H2O (R00985, EC 4.1.3.27). Catalysed by anthranilate synthase component I: trpE (H9Q78_13535); anthranilate synthase component II: H9Q78_13540. Alternatively: Chorismate + L-Glutamine <=> Anthranilate + Pyruvate + L-Glutamate (R00986, EC 4.1.3.27). Catalysed by anthranilate synthase component I: trpE; anthranilate synthase component II: H9Q78_13540.
Step 2: Anthranilate <=> N-(5-Phospho-D-ribosyl)anthranilate. N-(5-Phospho-D-ribosyl)anthranilate + Diphosphate <=> Anthranilate + 5-Phospho-alpha-D-ribose 1-diphosphate (R01073, EC 2.4.2.18). Catalysed by anthranilate phosphoribosyltransferase: trpD (H9Q78_13545).
Step 3: N-(5-Phospho-D-ribosyl)anthranilate <=> 1-(2-Carboxyphenylamino)-1-deoxy-D-ribulose 5-phosphate (R03509, EC 5.3.1.24). Catalysed by phosphoribosylanthranilate isomerase: H9Q78_13555.
Step 4: 1-(2-Carboxyphenylamino)-1-deoxy-D-ribulose 5-phosphate <=> Indoleglycerol phosphate. 1-(2-Carboxyphenylamino)-1-deoxy-D-ribulose 5-phosphate <=> Indoleglycerol phosphate + CO2 + H2O (R03508, EC 4.1.1.48). Catalysed by indole-3-glycerol phosphate synthase: trpC (H9Q78_13550).
Step 5: Indoleglycerol phosphate <=> L-Tryptophan. L-Serine + Indoleglycerol phosphate <=> L-Tryptophan + D-Glyceraldehyde 3-phosphate + H2O (R02722, EC 4.2.1.20). Catalysed by tryptophan synthase alpha chain: H9Q78_13565; tryptophan synthase beta chain: trpB (H9Q78_13560); tryptophan synthase beta chain: H9Q78_13995.

[Leucine biosynthesis, 2-oxoisovalerate => 2-oxoisocaproate (module M00432, complete in this genome)]
Step 1: 3-Methyl-2-oxobutanoic acid + Acetyl-CoA <=> alpha-Isopropylmalate. alpha-Isopropylmalate + CoA <=> Acetyl-CoA + 3-Methyl-2-oxobutanoic acid + H2O (R01213, EC 2.3.3.13). Catalysed by 2-isopropylmalate synthase: leuA (H9Q78_07185).
Step 2: alpha-Isopropylmalate <=> (2R,3S)-3-Isopropylmalate. alpha-Isopropylmalate <=> 2-Isopropylmaleate + H2O (R03968, EC 4.2.1.33). Catalysed by 3-isopropylmalate/(R)-2-methylmalate dehydratase large subunit: leuC (H9Q78_03920); 3-isopropylmalate/(R)-2-methylmalate dehydratase small subunit: leuD (H9Q78_03915). Then: (2R,3S)-3-Isopropylmalate <=> 2-Isopropylmaleate + H2O (R04001, EC 4.2.1.33). Catalysed by 3-isopropylmalate/(R)-2-methylmalate dehydratase large subunit: leuC; 3-isopropylmalate/(R)-2-methylmalate dehydratase small subunit: leuD.
Step 3: (2R,3S)-3-Isopropylmalate => 4-Methyl-2-oxopentanoate. (2R,3S)-3-Isopropylmalate + NAD+ <=> (2S)-2-Isopropyl-3-oxosuccinate + NADH + H+ (R04426, EC 1.1.1.85). Catalysed by 3-isopropylmalate dehydrogenase: leuB (H9Q78_07320). Then: 4-Methyl-2-oxopentanoate + CO2 <=> (2S)-2-Isopropyl-3-oxosuccinate (R01652). Non-enzymatic.

[dTDP-L-Rha biosynthesis, Glc-1P => dTDP-L-Rha (module M00793, complete in this genome)]
Step 1: D-Glucose 1-phosphate <=> dTDP-glucose. dTTP + D-Glucose 1-phosphate <=> Diphosphate + dTDP-glucose (R02328, EC 2.7.7.24). Catalysed by glucose-1-phosphate thymidylyltransferase: rfbA (H9Q78_06940).
Step 2: dTDP-glucose <=> dTDP-4-oxo-6-deoxy-D-glucose. dTDP-glucose <=> dTDP-4-oxo-6-deoxy-D-glucose + H2O (R06513, EC 4.2.1.46). Catalysed by dTDP-glucose 4,6-dehydratase: rfbB (H9Q78_06935).
Step 3: dTDP-4-oxo-6-deoxy-D-glucose <=> dTDP-4-dehydro-beta-L-rhamnose (R06514, EC 5.1.3.13). Catalysed by dTDP-4-dehydrorhamnose 3,5-epimerase: rfbC (H9Q78_07130).
Step 4: dTDP-4-dehydro-beta-L-rhamnose <=> dTDP-L-rhamnose. dTDP-L-rhamnose + NADP+ <=> dTDP-4-dehydro-beta-L-rhamnose + NADPH + H+ (R02777, EC 1.1.1.133). Catalysed by dTDP-4-dehydrorhamnose reductase: rfbD (H9Q78_02060), rfbD (H9Q78_06930), rfbD (H9Q78_09180).

[Cysteine biosynthesis, serine => cysteine (module M00021, complete in this genome)]
Step 1: L-Serine <=> O-Acetyl-L-serine. L-Serine + Acetyl-CoA <=> O-Acetyl-L-serine + CoA (R00586, EC 2.3.1.30). Catalysed by serine O-acetyltransferase: cysE (H9Q78_02355).
Step 2: O-Acetyl-L-serine + Hydrogen sulfide <=> L-Cysteine. O-Acetyl-L-serine + Hydrogen sulfide <=> L-Cysteine + Acetate (R00897, EC 2.5.1.47). Catalysed by cysteine synthase: cysK (H9Q78_03270), cysK (H9Q78_12380).

[Histidine biosynthesis, PRPP => histidine (module M00026, partly present)]
Step 1: 5-Phospho-alpha-D-ribose 1-diphosphate <=> 1-(5-Phospho-D-ribosyl)-ATP. 1-(5-Phospho-D-ribosyl)-ATP + Diphosphate <=> ATP + 5-Phospho-alpha-D-ribose 1-diphosphate (R01071, EC 2.4.2.17). Catalysed by ATP phosphoribosyltransferase: H9Q78_00800; ATP phosphoribosyltransferase regulatory subunit: hisZ (H9Q78_00795).
Step 2: 1-(5-Phospho-D-ribosyl)-ATP <=> Phosphoribosyl-AMP. Reaction R04035. No gene is listed for this step.
Step 3: Phosphoribosyl-AMP <=> 5-(5-Phospho-D-ribosylaminoformimino)-1-(5-phosphoribosyl)-imidazole-4-carboxamide. Reaction R04037. No gene is listed for this step.
Step 4: 5-(5-Phospho-D-ribosylaminoformimino)-1-(5-phosphoribosyl)-imidazole-4-carboxamide <=> N-(5'-Phospho-D-1'-ribulosylformimino)-5-amino-1-(5''-phospho-D-ribosyl)-4-imidazolecarboxamide (R04640, EC 5.3.1.16). Catalysed by phosphoribosylformimino-5-aminoimidazole carboxamide ribotide isomerase: hisA (H9Q78_12100).
Step 5: N-(5'-Phospho-D-1'-ribulosylformimino)-5-amino-1-(5''-phospho-D-ribosyl)-4-imidazolecarboxamide <=> D-erythro-1-(Imidazol-4-yl)glycerol 3-phosphate. N-(5'-Phospho-D-1'-ribulosylformimino)-5-amino-1-(5''-phospho-D-ribosyl)-4-imidazolecarboxamide + L-Glutamine <=> D-erythro-1-(Imidazol-4-yl)glycerol 3-phosphate + 1-(5'-Phosphoribosyl)-5-amino-4-imidazolecarboxamide + L-Glutamate (R04558, EC 4.3.2.10). Catalysed by imidazole glycerol-phosphate synthase subunit HisF: H9Q78_00815, hisF (H9Q78_03620); imidazole glycerol-phosphate synthase subunit HisH: hisH (H9Q78_03625).
Step 6: D-erythro-1-(Imidazol-4-yl)glycerol 3-phosphate <=> 3-(Imidazol-4-yl)-2-oxopropyl phosphate. D-erythro-1-(Imidazol-4-yl)glycerol 3-phosphate <=> 3-(Imidazol-4-yl)-2-oxopropyl phosphate + H2O (R03457, EC 4.2.1.19). Catalysed by imidazoleglycerol-phosphate dehydratase: hisB (H9Q78_00810).
Step 7: 3-(Imidazol-4-yl)-2-oxopropyl phosphate <=> L-Histidinol phosphate. L-Histidinol phosphate + 2-Oxoglutarate <=> 3-(Imidazol-4-yl)-2-oxopropyl phosphate + L-Glutamate (R03243, EC 2.6.1.9). Catalysed by histidinol-phosphate aminotransferase: H9Q78_06915.
Step 8: L-Histidinol phosphate <=> L-Histidinol. L-Histidinol phosphate + H2O <=> L-Histidinol + Orthophosphate (R03013, EC 3.1.3.15). Catalysed by histidinol-phosphatase (PHP family): H9Q78_13245.
Step 9: L-Histidinol <=> L-Histidinal. L-Histidinol + NAD+ <=> L-Histidinal + NADH + H+ (R03012, EC 1.1.1.23). Catalysed by histidinol dehydrogenase: hisD (H9Q78_00805).
Step 10: L-Histidinal <=> L-Histidine. L-Histidinal + H2O + NAD+ <=> L-Histidine + NADH + H+ (R01163, EC 1.1.1.23). Catalysed by histidinol dehydrogenase: hisD.

[C5 isoprenoid biosynthesis, non-mevalonate pathway (module M00096, partly present)]
Step 1: D-Glyceraldehyde 3-phosphate + Pyruvate <=> 1-Deoxy-D-xylulose 5-phosphate. Pyruvate + D-Glyceraldehyde 3-phosphate <=> 1-Deoxy-D-xylulose 5-phosphate + CO2 (R05636, EC 2.2.1.7). Catalysed by 1-deoxy-D-xylulose-5-phosphate synthase: H9Q78_01940.
Step 2: 1-Deoxy-D-xylulose 5-phosphate <=> 2-C-Methyl-D-erythritol 4-phosphate. 2-C-Methyl-D-erythritol 4-phosphate + NADP+ <=> 1-Deoxy-D-xylulose 5-phosphate + NADPH + H+ (R05688, EC 1.1.1.267). Catalysed by 1-deoxy-D-xylulose-5-phosphate reductoisomerase: H9Q78_12630.
Step 3: 2-C-Methyl-D-erythritol 4-phosphate <=> 4-(Cytidine 5'-diphospho)-2-C-methyl-D-erythritol. 2-C-Methyl-D-erythritol 4-phosphate + CTP <=> 4-(Cytidine 5'-diphospho)-2-C-methyl-D-erythritol + Diphosphate (R05633, EC 2.7.7.60). Catalysed by 2-C-methyl-D-erythritol 4-phosphate cytidylyltransferase: ispD (H9Q78_05795).
Step 4: 4-(Cytidine 5'-diphospho)-2-C-methyl-D-erythritol <=> 2-Phospho-4-(cytidine 5'-diphospho)-2-C-methyl-D-erythritol. 4-(Cytidine 5'-diphospho)-2-C-methyl-D-erythritol + ATP <=> 2-Phospho-4-(cytidine 5'-diphospho)-2-C-methyl-D-erythritol + ADP (R05634, EC 2.7.1.148). Catalysed by 4-diphosphocytidyl-2-C-methyl-D-erythritol kinase: H9Q78_06340.
Step 5: 2-Phospho-4-(cytidine 5'-diphospho)-2-C-methyl-D-erythritol <=> 2-C-Methyl-D-erythritol 2,4-cyclodiphosphate. 2-Phospho-4-(cytidine 5'-diphospho)-2-C-methyl-D-erythritol <=> 2-C-Methyl-D-erythritol 2,4-cyclodiphosphate + CMP (R05637, EC 4.6.1.12). Catalysed by 2-C-methyl-D-erythritol 2,4-cyclodiphosphate synthase: H9Q78_02360.
Step 6: 2-C-Methyl-D-erythritol 2,4-cyclodiphosphate <=> 1-Hydroxy-2-methyl-2-butenyl 4-diphosphate. 2-C-Methyl-D-erythritol 2,4-cyclodiphosphate + 2 Reduced ferredoxin <=> 1-Hydroxy-2-methyl-2-butenyl 4-diphosphate + H2O + 2 Oxidized ferredoxin (R08689, EC 1.17.7.1). Catalysed by (E)-4-hydroxy-3-methylbut-2-enyl-diphosphate synthase: ispG (H9Q78_12640). Alternatively: 1-Hydroxy-2-methyl-2-butenyl 4-diphosphate + H2O + Oxidized flavodoxin <=> 2-C-Methyl-D-erythritol 2,4-cyclodiphosphate + Reduced flavodoxin (R10859, EC 1.17.7.3). Catalysed by (E)-4-hydroxy-3-methylbut-2-enyl-diphosphate synthase: ispG.
Step 7: 1-Hydroxy-2-methyl-2-butenyl 4-diphosphate <=> Isopentenyl diphosphate. 1-Hydroxy-2-methyl-2-butenyl 4-diphosphate + 2 Reduced ferredoxin + 2 H+ <=> Isopentenyl diphosphate + 2 Oxidized ferredoxin + H2O (R05884, EC 1.17.7.4). Catalysed by 4-hydroxy-3-methylbut-2-en-1-yl diphosphate reductase: ispH (H9Q78_00480).
Step 8: Isopentenyl diphosphate <=> Dimethylallyl diphosphate. Reaction R01123. No gene is listed for this step.

[Siroheme biosynthesis, glutamyl-tRNA => siroheme (module M00846, partly present)]
Step 1: L-Glutamyl-tRNA(Glu) <=> (S)-4-Amino-5-oxopentanoate. L-Glutamyl-tRNA(Glu) + NADPH + H+ <=> (S)-4-Amino-5-oxopentanoate + tRNA(Glu) + NADP+ (R04109, EC 1.2.1.70). Catalysed by glutamyl-tRNA reductase: hemA (H9Q78_11685).
Step 2: (S)-4-Amino-5-oxopentanoate <=> 5-Aminolevulinate. 5-Aminolevulinate <=> (S)-4-Amino-5-oxopentanoate (R02272, EC 5.4.3.8). Catalysed by glutamate-1-semialdehyde 2,1-aminomutase: hemL (H9Q78_11710).
Step 3: 5-Aminolevulinate <=> Porphobilinogen. 2 5-Aminolevulinate <=> Porphobilinogen + 2 H2O (R00036, EC 4.2.1.24). Catalysed by porphobilinogen synthase: hemB (H9Q78_11705).
Step 4: Porphobilinogen <=> Hydroxymethylbilane. 4 Porphobilinogen + H2O <=> Hydroxymethylbilane + 4 Ammonia (R00084, EC 2.5.1.61). Catalysed by hydroxymethylbilane synthase: hemC (H9Q78_11695).
Step 5: Hydroxymethylbilane <=> Uroporphyrinogen III. Hydroxymethylbilane <=> Uroporphyrinogen III + H2O (R03165, EC 4.2.1.75). Catalysed by uroporphyrinogen III methyltransferase / synthase: cobA (H9Q78_11700).
Step 6: Uroporphyrinogen III <=> Precorrin 2. 2 S-Adenosyl-L-methionine + Uroporphyrinogen III <=> 2 S-Adenosyl-L-homocysteine + Precorrin 2 (R03194, EC 2.1.1.107). Catalysed by uroporphyrinogen III methyltransferase / synthase: cobA.
Step 7: Precorrin 2 <=> Sirohydrochlorin. Precorrin 2 + NAD+ <=> Sirohydrochlorin + NADH + H+ (R03947, EC 1.3.1.76). Catalysed by precorrin-2 dehydrogenase: H9Q78_11690.
Step 8: Sirohydrochlorin <=> Siroheme. Reaction R02864. No gene is listed for this step.

[Shikimate pathway, phosphoenolpyruvate + erythrose-4P => chorismate (module M00022, partly present)]
Step 1: Phosphoenolpyruvate + D-Erythrose 4-phosphate <=> 2-Dehydro-3-deoxy-D-arabino-heptonate 7-phosphate. Phosphoenolpyruvate + D-Erythrose 4-phosphate + H2O <=> 2-Dehydro-3-deoxy-D-arabino-heptonate 7-phosphate + Orthophosphate (R01826, EC 2.5.1.54). Catalysed by 3-deoxy-7-phosphoheptulonate synthase: H9Q78_02550; 3-deoxy-7-phosphoheptulonate synthase: aroF (H9Q78_13970).
Step 2: 2-Dehydro-3-deoxy-D-arabino-heptonate 7-phosphate <=> 3-Dehydroquinate. 2-Dehydro-3-deoxy-D-arabino-heptonate 7-phosphate <=> 3-Dehydroquinate + Orthophosphate (R03083, EC 4.2.3.4). Catalysed by 3-dehydroquinate synthase: aroB (H9Q78_01165).
Step 3: 3-Dehydroquinate <=> 3-Dehydroshikimate. 3-Dehydroquinate <=> 3-Dehydroshikimate + H2O (R03084, EC 4.2.1.10). Catalysed by 3-dehydroquinate dehydratase I: aroD (H9Q78_09945).
Step 4: 3-Dehydroshikimate <=> Shikimate. Reaction R02413. No gene is listed for this step.
Step 5: Shikimate <=> Shikimate 3-phosphate. ATP + Shikimate <=> ADP + Shikimate 3-phosphate (R02412, EC 2.7.1.71). Catalysed by shikimate kinase: H9Q78_07515, H9Q78_09930.
Step 6: Shikimate 3-phosphate <=> 5-O-(1-Carboxyvinyl)-3-phosphoshikimate. Phosphoenolpyruvate + Shikimate 3-phosphate <=> Orthophosphate + 5-O-(1-Carboxyvinyl)-3-phosphoshikimate (R03460, EC 2.5.1.19). Catalysed by 3-phosphoshikimate 1-carboxyvinyltransferase: aroA (H9Q78_13960).
Step 7: 5-O-(1-Carboxyvinyl)-3-phosphoshikimate <=> Chorismate. 5-O-(1-Carboxyvinyl)-3-phosphoshikimate <=> Chorismate + Orthophosphate (R01714, EC 4.2.3.5). Catalysed by chorismate synthase: aroC (H9Q78_04635).

[Threonine biosynthesis, aspartate => homoserine => threonine (module M00018, partly present)]
Step 1: L-Aspartate <=> 4-Phospho-L-aspartate. Reaction R00480 (H9Q78_05895), as in step 1 of module M00527.
Step 2: 4-Phospho-L-aspartate <=> L-Aspartate 4-semialdehyde. Reaction R02291 (asd), as in step 2 of module M00527.
Step 3: L-Aspartate 4-semialdehyde <=> L-Homoserine. L-Homoserine + NAD+ <=> L-Aspartate 4-semialdehyde + NADH + H+ (R01773, EC 1.1.1.3). Catalysed by homoserine dehydrogenase: H9Q78_05900, H9Q78_13530. Alternatively: L-Homoserine + NADP+ <=> L-Aspartate 4-semialdehyde + NADPH + H+ (R01775, EC 1.1.1.3). Catalysed by homoserine dehydrogenase: H9Q78_05900, H9Q78_13530.
Step 4: L-Homoserine <=> O-Phospho-L-homoserine. Reaction R01771. No gene is listed for this step.
Step 5: O-Phospho-L-homoserine <=> L-Threonine. O-Phospho-L-homoserine + H2O <=> L-Threonine + Orthophosphate (R01466, EC 4.2.3.1). Catalysed by threonine synthase: thrC (H9Q78_00255), H9Q78_03905, H9Q78_06250.

[Ornithine-ammonia cycle (module M00978, partly present)]
Step 1: Ammonia <=> L-Glutamine. ATP + L-Glutamate + Ammonia <=> ADP + Orthophosphate + L-Glutamine (R00253, EC 6.3.1.2). Catalysed by glutamine synthetase: H9Q78_06375, H9Q78_06910, glnA (H9Q78_07805).
Step 2: L-Glutamine <=> Carbamoyl phosphate. 2 ATP + L-Glutamine + HCO3- + H2O <=> 2 ADP + Orthophosphate + L-Glutamate + Carbamoyl phosphate (R00575, EC 6.3.5.5). Catalysed by carbamoyl-phosphate synthase large subunit: carB (H9Q78_02440), H9Q78_07020; carbamoyl-phosphate synthase small subunit: H9Q78_02445.
Step 3: Carbamoyl phosphate <=> L-Citrulline. Carbamoyl phosphate + L-Ornithine <=> Orthophosphate + L-Citrulline (R01398, EC 2.1.3.3). Catalysed by ornithine carbamoyltransferase: argF (H9Q78_07250).
Step 4: L-Citrulline <=> N-(L-Arginino)succinate. ATP + L-Citrulline + L-Aspartate <=> AMP + Diphosphate + N-(L-Arginino)succinate (R01954, EC 6.3.4.5). Catalysed by argininosuccinate synthase: H9Q78_04575.
Step 5: N-(L-Arginino)succinate <=> L-Arginine. N-(L-Arginino)succinate <=> Fumarate + L-Arginine (R01086, EC 4.3.2.1). Catalysed by argininosuccinate lyase: argH (H9Q78_06555).
Step 6: L-Arginine <=> CO2 + Ammonia. Reaction R13308. No gene is listed for this step.

[Trehalose biosynthesis, D-glucose-1P => trehalose (module M00565, partly present)]
Step 1: D-Glucose 1-phosphate <=> ADP-glucose. ATP + D-Glucose 1-phosphate <=> Diphosphate + ADP-glucose (R00948, EC 2.7.7.27). Catalysed by glucose-1-phosphate adenylyltransferase: glgD (H9Q78_07465), H9Q78_07470.
Step 2: ADP-glucose <=> Amylose. ADP-glucose + Amylose <=> ADP + Amylose (R02421, EC 2.4.1.21). Catalysed by starch synthase: glgA (H9Q78_01905).
Step 3: Amylose <=> Starch (R02110, EC 2.4.1.18). Catalysed by 1,4-alpha-glucan branching enzyme: glgB (H9Q78_04600), glgB (H9Q78_08705).
Step 4: Starch <=> Maltodextrin. Starch + n H2O <=> (n+1) Maltodextrin (R11261, EC 3.2.1.68). Catalysed by isoamylase: H9Q78_12205.
Step 5: Maltodextrin <=> 1-alpha-D-[(1->4)-alpha-D-Glucosyl](n-1)-alpha-D-glucopyranoside. Reaction R01824. No gene is listed for this step.
Step 6: 1-alpha-D-[(1->4)-alpha-D-Glucosyl](n-1)-alpha-D-glucopyranoside <=> alpha,alpha-Trehalose. Reaction R11256. No gene is listed for this step.

[Phenylalanine biosynthesis, chorismate => phenylpyruvate => phenylalanine (module M00024, partly present)]
Step 1: Chorismate <=> Prephenate (R01715, EC 5.4.99.5). Catalysed by chorismate mutase: H9Q78_05905; chorismate mutase / prephenate dehydratase: H9Q78_12150.
Step 2: Prephenate <=> Phenylpyruvate. Prephenate <=> Phenylpyruvate + H2O + CO2 (R01373, EC 4.2.1.51). Catalysed by chorismate mutase / prephenate dehydratase: H9Q78_12150.
Step 3: Phenylpyruvate <=> L-Phenylalanine. L-Phenylalanine + 2-Oxoglutarate <=> Phenylpyruvate + L-Glutamate (R00694, EC 2.6.1.1, 2.6.1.9). Catalysed by aspartate aminotransferase: H9Q78_02265, H9Q78_08885; histidinol-phosphate aminotransferase: H9Q78_06915; aspartate aminotransferase: H9Q78_03060.

[C10-C20 isoprenoid biosynthesis, bacteria (module M00364, partly present)]
Step 1: Dimethylallyl diphosphate + Isopentenyl diphosphate <=> Geranyl diphosphate. Dimethylallyl diphosphate + Isopentenyl diphosphate <=> Diphosphate + Geranyl diphosphate (R01658, EC 2.5.1.1). Catalysed by geranylgeranyl diphosphate synthase, type II: H9Q78_01945.
Step 2: Geranyl diphosphate + Isopentenyl diphosphate <=> trans,trans-Farnesyl diphosphate. Geranyl diphosphate + Isopentenyl diphosphate <=> Diphosphate + trans,trans-Farnesyl diphosphate (R02003, EC 2.5.1.10). Catalysed by geranylgeranyl diphosphate synthase, type II: H9Q78_01945.
Step 3: trans,trans-Farnesyl diphosphate + Isopentenyl diphosphate <=> Geranylgeranyl diphosphate. trans,trans-Farnesyl diphosphate + Isopentenyl diphosphate <=> Diphosphate + Geranylgeranyl diphosphate (R02061, EC 2.5.1.29). Catalysed by geranylgeranyl diphosphate synthase, type II: H9Q78_01945.

[Further reactions]
L-Glutamate <=> L-Glutamyl-tRNA(Glu). tRNA(Glu) + L-Glutamate + ATP <=> L-Glutamyl-tRNA(Glu) + Diphosphate + AMP (R05578, EC 6.1.1.17). Catalysed by glutamyl-tRNA synthetase: H9Q78_00135.
2-Phosphoglycolate <=> Glycolate. 2-Phosphoglycolate + H2O <=> Glycolate + Orthophosphate (R01334, EC 3.1.3.18). Catalysed by phosphoglycolate phosphatase: H9Q78_00690, H9Q78_07950.
Hydrogen peroxide <=> Oxygen. 2 Hydrogen peroxide <=> Oxygen + 2 H2O (R00009, EC 1.11.1.6). Catalysed by catalase: H9Q78_12915.
Glycine <=> L-Serine. 5,10-Methylenetetrahydrofolate + Glycine + H2O <=> Tetrahydrofolate + L-Serine (R00945, EC 2.1.2.1). Catalysed by glycine hydroxymethyltransferase: H9Q78_11545, H9Q78_14365.
Hydroxypyruvate <=> D-Glycerate. D-Glycerate + NAD+ <=> Hydroxypyruvate + NADH + H+ (R01388, EC 1.1.1.29). Catalysed by glycerate dehydrogenase: H9Q78_06145, H9Q78_10425.
Glycine <=> Ammonia. Glycine + Tetrahydrofolate + NAD+ <=> 5,10-Methylenetetrahydrofolate + Ammonia + CO2 + NADH + H+ (R01221, EC 1.4.1.27). Catalysed by glycine cleavage system T protein (aminomethyltransferase): H9Q78_06620.
Riboflavin <=> FMN. ATP + Riboflavin <=> ADP + FMN (R00549, EC 2.7.1.26). Catalysed by riboflavin kinase / FMN adenylyltransferase: H9Q78_12740.
FMN <=> FAD. ATP + FMN <=> Diphosphate + FAD (R00161, EC 2.7.7.2). Catalysed by riboflavin kinase / FMN adenylyltransferase: H9Q78_12740.
Anthraniloyl-CoA <=> 2-Methylquinolin-4-ol. Anthraniloyl-CoA + 2 Malonyl-CoA <=> 2-Methylquinolin-4-ol + 3 CO2 + 3 CoA (R12049, EC 2.3.1.-). Catalysed by acyl carrier protein: acpP (H9Q78_01645), H9Q78_06430, acpP (H9Q78_08530).
Indoleglycerol phosphate <=> Indole. Indoleglycerol phosphate <=> Indole + D-Glyceraldehyde 3-phosphate (R02340, EC 4.2.1.20). Catalysed by tryptophan synthase alpha chain: H9Q78_13565; tryptophan synthase beta chain: trpB; tryptophan synthase beta chain: H9Q78_13995.
L-Methionine <=> S-Adenosyl-L-methionine. Orthophosphate + Diphosphate + S-Adenosyl-L-methionine <=> ATP + L-Methionine + H2O (R00177, EC 2.5.1.6). Catalysed by S-adenosylmethionine synthetase: H9Q78_07560.
Acetyl-CoA + Oxaloacetate <=> Citrate. Citrate + CoA <=> Acetyl-CoA + H2O + Oxaloacetate (R00351, EC 2.3.3.5). Catalysed by 2-methylcitrate synthase: H9Q78_13525.
2-Dehydropantoate <=> (R)-Pantoate. (R)-Pantoate + NADP+ <=> 2-Dehydropantoate + NADPH + H+ (R02472, EC 1.1.1.169). Catalysed by 2-dehydropantoate 2-reductase: H9Q78_04335, H9Q78_04780.
L-Arogenate <=> L-Phenylalanine. L-Arogenate <=> L-Phenylalanine + H2O + CO2 (R00691, EC 4.2.1.51). Catalysed by chorismate mutase / prephenate dehydratase: H9Q78_12150.
trans,trans-Farnesyl diphosphate <=> di-trans,poly-cis-Undecaprenyl diphosphate. trans,trans-Farnesyl diphosphate + 8 Isopentenyl diphosphate <=> di-trans,poly-cis-Undecaprenyl diphosphate + 8 Diphosphate (R06447, EC 2.5.1.31). Catalysed by undecaprenyl diphosphate synthase: H9Q78_12620.
Acyl-carrier protein + Malonyl-CoA <=> Malonyl-[acyl-carrier protein]. Malonyl-CoA + Acyl-carrier protein <=> CoA + Malonyl-[acyl-carrier protein] (R01626, EC 2.3.1.39). Catalysed by [acyl-carrier-protein] S-malonyltransferase: fabD (H9Q78_08540).
